One subsystem of Lactobacillus casei KL1-Liu (Tjmoutinho/Lactobacillus), a genome-scale metabolic model of Lacticaseibacillus casei: 6 reactions and 4 genes.
The model file names no subsystems; reactions are grouped by the subsystem or pathway that their identifiers have in BiGG, VMH, KEGG or MetaCyc, so a group may be only a fragment of its pathway.

1. D-erythrose 4-phosphate:NAD+ oxidoreductase, EC 1.2.1.72
   H2O + NAD + D-Erythrose4-phosphate => NADH + 2 H+ + 4-Phosphoerythronate  (cytosol)
   Genes: 1582_._26_._peg_._1032

2. ATP:pyridoxal 5'-phosphotransferase, EC 2.7.1.35
   ATP + Pyridoxal <=> ADP + Pyridoxal phosphate + H+  (cytosol)
   Genes: 1582_._26_._peg_._2157 or 1582_._26_._peg_._1252

3. O-Phospho-4-hydroxy-L-threonine phospho-lyase (adding water), EC 4.2.3.1
   H2O + 4-(Phosphonooxy)-threonine => Phosphate + 4-Hydroxy-L-threonine  (cytosol)
   Genes: 1582_._26_._peg_._1253

4. ATP:pyridoxine 5'-phosphotransferase, EC 2.7.1.-, 2.7.1.35
   ATP + Pyridoxol <=> ADP + H+ + Pyridoxine phosphate  (cytosol)
   Genes: 1582_._26_._peg_._2157 or 1582_._26_._peg_._1252

5. ATP:pyridoxal 5'-phosphotransferase, EC 2.7.1.35
   ATP + PM <=> ADP + H+ + Pyridoxamine phosphate  (cytosol)
   Genes: 1582_._26_._peg_._2157 or 1582_._26_._peg_._1252

6. Pyridoxal 5-phosphate synthase
   L-Glutamine + Glyceraldehyde3-phosphate + D-Ribulose5-phosphate => 3 H2O + Phosphate + Pyridoxal phosphate + L-Glutamate + H+  (cytosol)

Genes: 1582_._26_._peg_._1032, 1582_._26_._peg_._2157, 1582_._26_._peg_._1252, 1582_._26_._peg_._1253

Subsystem: Vitamin B6 metabolism